A KEGG organism pathway
Organism: Bifidobacterium longum subsp. infantis 157F (Prokaryotes > Bacteria > Actinomycetota > Bifidobacterium)
The steps and any description are KEGG's general ones. This genome's genes are matched to them by orthology.

Reactions:
Hexadecanoic acid <=> Palmitoyl-CoA. ATP + Hexadecanoic acid + CoA <=> AMP + Palmitoyl-CoA + Diphosphate (R01280, EC 6.2.1.3). Catalysed by long-chain-fatty-acid---CoA ligase: BLIF_0343, BLIF_0797, BLIF_1125, BLIF_1571.
Primary alcohol <=> Aldehyde. Primary alcohol + NAD+ <=> Aldehyde + NADH + H+ (R00623, EC 1.1.1.1). Catalysed by acetaldehyde dehydrogenase / alcohol dehydrogenase: BLIF_1753.
Aldehyde <=> Fatty acid. Aldehyde + NAD+ + H2O <=> Fatty acid + NADH + H+ (R00631, EC 1.2.1.3). Catalysed by aldehyde dehydrogenase (NAD+): BLIF_0505.

Name of this pathway: Fatty acid degradation - Bifidobacterium longum subsp. infantis 157F
KEGG pathway blf00071
Class: Metabolism > Lipid metabolism

Modules complete in this genome:
beta-Oxidation, acyl-CoA synthesis (M00086)
